Pathway: Nitrogen cycle - Leucobacter denitrificans
KEGG pathway ldn01310
Organism: Leucobacter denitrificans (Prokaryotes > Bacteria > Actinomycetota > Leucobacter)
The steps and any description are KEGG's general ones. This genome's genes are matched to them by orthology.
Class: Pathway map

## Reactions
* Nitrite => Nitric oxide. Nitric oxide + H2O + Ferricytochrome c <=> Nitrite + Ferrocytochrome c + H+ (R00783, EC 1.7.2.1). Catalysed by nitrite reductase (NO-forming): H9L06_05725.
* Nitrite => Nitric oxide. Nitric oxide + H2O + Oxidized azurin <=> Nitrite + Reduced azurin + H+ (R00785, EC 1.7.2.1). Catalysed by nitrite reductase (NO-forming): H9L06_05725.
* Nitrate => Nitrite. Nitrite + Acceptor + H2O <=> Nitrate + Reduced acceptor (R00798, EC 1.7.99.-). Catalysed by nitrate reductase / nitrite oxidoreductase, beta subunit: narH (H9L06_10220); nitrate reductase gamma subunit: narI (H9L06_10230).
* Nitrate => Nitrite. Nitrate + Hydroquinone <=> Nitrite + Quinone + H2O (R09497, EC 1.7.5.1). Catalysed by nitrate reductase / nitrite oxidoreductase, beta subunit: narH; nitrate reductase gamma subunit: narI.
